One subsystem of Anabaena_variabilis_ATCC_29413_(Anabaena_flos-aquae_UTEX_1444)_SEED_model (kbaseattic/transform), a genome-scale metabolic model of Trichormus variabilis ATCC 29413: 6 reactions and 12 genes.
The model file names no subsystems; reactions are grouped by the subsystem or pathway that their identifiers have in BiGG, VMH, KEGG or MetaCyc, so a group may be only a fragment of its pathway.

1. dTTP:alpha-D-glucose-1-phosphate thymidylyltransferase, EC 2.7.7.33
   TTP + Glucose-1-phosphate ⇌ dTDPglucose + PPi  (cytosol_0)
   Genes: Anabaena_variabilis.CDS.4567

2. dTDPglucose 4,6-hydro-lyase, EC 4.2.1.46
   dTDPglucose → dTDP-4-oxo-6-deoxy-D-glucose + H2O  (cytosol_0)
   Genes: Anabaena_variabilis.CDS.4564 or Anabaena_variabilis.CDS.4563 or Anabaena_variabilis.CDS.6024 or Anabaena_variabilis.CDS.3737

3. dTDP-4-dehydro-6-deoxy-D-glucose 3,5-epimerase, EC 5.1.3.13
   dTDP-4-oxo-6-deoxy-D-glucose ⇌ dTDP-4-oxo-L-rhamnose  (cytosol_0)
   Genes: Anabaena_variabilis.CDS.1977 or Anabaena_variabilis.CDS.4565

4. dTDP-6-deoxy-L-mannose:NADP+ 4-oxidoreductase, EC 1.1.1.133
   NADP + dTDP-rhamnose ⇌ dTDP-4-oxo-L-rhamnose + H+ + NADPH  (cytosol_0)
   Genes: Anabaena_variabilis.CDS.4921 or Anabaena_variabilis.CDS.4566

5. 1D-myo-Inositol 3-phosphate phosphahydrolase, EC 3.1.3.25
   Inositol 3-phosphate + H2O → L-Inositol + H+ + Phosphate  (cytosol_0)
   Genes: Anabaena_variabilis.CDS.1820

6. ATP:D-glucose 6-phosphotransferase, EC 2.7.1.1
   D-Glucose + ATP ⇌ D-glucose-6-phosphate + ADP  (cytosol_0)
   Genes: Anabaena_variabilis.CDS.3299 or Anabaena_variabilis.CDS.1758

Genes: Anabaena_variabilis.CDS.4567, Anabaena_variabilis.CDS.1820, Anabaena_variabilis.CDS.4564, Anabaena_variabilis.CDS.4563, Anabaena_variabilis.CDS.6024, Anabaena_variabilis.CDS.3737, Anabaena_variabilis.CDS.3299, Anabaena_variabilis.CDS.1758, Anabaena_variabilis.CDS.1977, Anabaena_variabilis.CDS.4565, Anabaena_variabilis.CDS.4921, Anabaena_variabilis.CDS.4566

Subsystem: Streptomycin biosynthesis